One subsystem of Lreu_0531 (Lactobacillus_reuteri_MM41A_GEM), a genome-scale metabolic model of Limosilactobacillus reuteri: 4 reactions and 4 genes.
The model file names no subsystems; reactions are grouped by the subsystem or pathway that their identifiers have in BiGG, VMH, KEGG or MetaCyc, so a group may be only a fragment of its pathway.

reaction | equation | compartment | EC | gene rule | PMID
Adenylate kinase (Inorganic triphosphate) | AMP + Inorganic triphosphate <=> ADP + Diphosphate | cytosol | 2.7.4.3 | (MBLCLPDI_01614) or (MBLCLPDI_01614) | -
CTP synthase  NH3 | ATP + Ammonium + UTP => ADP + CTP + 2 H+ + Phosphate | cytosol | 6.3.4.2 | (MBLCLPDI_00248) or (MBLCLPDI_00248) | -
dihydoorotic acid dehydrogenase NAD | (S)-Dihydroorotate + NAD+ <=> H+ + NADH + Orotate | cytosol | - | MBLCLPDI_00131 | -
CMP deaminase | CMP + H2O + H+ => Ammonium + UMP | cytosol | 3.5.4.12 | MBLCLPDI_00726 | -

Genes: MBLCLPDI_01614, MBLCLPDI_00248, MBLCLPDI_00131, MBLCLPDI_00726

Subsystem: Nucleotide Metabolism